Lysine degradation in Escherichia coli O157:H7 str. Sakai
Subsystem of KBase model GCF_000008865.1, a genome-scale metabolic model of Escherichia coli O157:H7 str. Sakai. It holds 4 reactions and 4 genes.
The model file names no subsystems; reactions are grouped by the subsystem or pathway that their identifiers have in BiGG, VMH, KEGG or MetaCyc, so a group may be only a fragment of its pathway.

- L-Lysine + H+ -> CO2 + Cadaverine in the cytosol. L-lysine carboxy-lyase (cadaverine-forming) (EC 4.1.1.18), encoded by cadA or cadA_1. KEGG R00462.
- 2-Oxo-6-aminocaproate -> H2O + H+ + delta1-Piperideine-2-carboxylate in the cytosol. 6-Amino-2-oxohexanoate cyclation, no gene assigned. KEGG R04175.
- L-Lysine <-> L-beta-Lysine in the cytosol. L-Lysine 2,3-aminomutase (EC 5.4.3.2), encoded by epmB. KEGG R00461.
- NADH + H+ + Crotonyl-CoA -> NAD + Butyryl-CoA in the cytosol. Butanoyl-CoA:(acceptor) 2,3-oxidoreductase (EC 1.3.1.44, 1.3.8.1), encoded by fadE. KEGG R01171.

Genes: cadA, cadA_1, epmB, fadE